A KEGG organism pathway
Organism: Microbacterium maritypicum (Prokaryotes > Bacteria > Actinomycetota > Microbacterium) (part 2 of 2)
Projected from a reference pathway through KEGG orthologs, so not all of it need apply to this organism.

[Further reactions]
Pyruvate <=> Phosphoenolpyruvate. ATP + Pyruvate <=> ADP + Phosphoenolpyruvate (R00200, EC 2.7.1.40). Catalysed by pyruvate kinase: pyk (NMQ05_08945).
Pyruvate <=> Acetyl-CoA. Pyruvate + CoA + NAD+ <=> Acetyl-CoA + CO2 + NADH + H+ (R00209, EC 1.2.1.104). Catalysed by pyruvate dehydrogenase E1 component: aceE (NMQ05_08250); dihydrolipoyl dehydrogenase: lpdA; pyruvate dehydrogenase E2 component (dihydrolipoyllysine-residue acetyltransferase): sucB (NMQ05_08360).
Oxaloacetate <=> Phosphoenolpyruvate. GTP + Oxaloacetate <=> GDP + Phosphoenolpyruvate + CO2 (R00431, EC 4.1.1.32). Catalysed by phosphoenolpyruvate carboxykinase (GTP): NMQ05_12460.
Oxaloacetate <=> Phosphoenolpyruvate. ITP + Oxaloacetate <=> IDP + Phosphoenolpyruvate + CO2 (R00726, EC 4.1.1.32). Catalysed by phosphoenolpyruvate carboxykinase (GTP): NMQ05_12460.
Dopamine <=> 3,4-Dihydroxyphenylacetaldehyde. Dopamine + H2O + Oxygen <=> 3,4-Dihydroxyphenylacetaldehyde + Ammonia + Hydrogen peroxide (R04300, EC 1.4.3.21). Catalysed by primary-amine oxidase: NMQ05_12590.
L-Tyrosine <=> 3-(4-Hydroxyphenyl)pyruvate. L-Tyrosine + 2-Oxoglutarate <=> 3-(4-Hydroxyphenyl)pyruvate + L-Glutamate (R00734, EC 2.6.1.1, 2.6.1.9). Catalysed by aspartate aminotransferase: NMQ05_14395; histidinol-phosphate aminotransferase: NMQ05_06555, hisC, NMQ05_17425.
Isopentenyl diphosphate + Geranyl diphosphate <=> 2-cis,6-trans-Farnesyl diphosphate. Geranyl diphosphate + Isopentenyl diphosphate <=> 2-cis,6-trans-Farnesyl diphosphate + Diphosphate (R08528, EC 2.5.1.68). Catalysed by short-chain Z-isoprenyl diphosphate synthase: NMQ05_12120.
Dimethylallyl diphosphate <=> tRNA containing 6-isopentenyladenosine. Dimethylallyl diphosphate + tRNA adenine <=> Diphosphate + tRNA containing 6-isopentenyladenosine (R01122, EC 2.5.1.75). Catalysed by tRNA dimethylallyltransferase: miaA (NMQ05_10250).
Dimethylallyl diphosphate <=> 1-Hydroxy-2-methyl-2-butenyl 4-diphosphate. Dimethylallyl diphosphate + 2 Oxidized ferredoxin + H2O <=> 1-Hydroxy-2-methyl-2-butenyl 4-diphosphate + 2 Reduced ferredoxin + 2 H+ (R08210, EC 1.17.7.4). Catalysed by 4-hydroxy-3-methylbut-2-en-1-yl diphosphate reductase: NMQ05_12080.
Menaquinone <=> Menaquinol. Menaquinone + H+ + NADH <=> Menaquinol + NAD+ (R02964, EC 1.6.5.2). Catalysed by NAD(P)H dehydrogenase (quinone): NMQ05_04810.
Phylloquinol <=> Phylloquinone. Phylloquinone + NADH + H+ <=> Phylloquinol + NAD+ (R03816, EC 1.6.5.2). Catalysed by NAD(P)H dehydrogenase (quinone): NMQ05_04810.
L-Valine <=> 3-Methyl-2-oxobutanoic acid. L-Valine + Pyruvate <=> 3-Methyl-2-oxobutanoic acid + L-Alanine (R01215, EC 2.6.1.66). Catalysed by alanine-synthesizing transaminase: NMQ05_11260.
2-Oxoglutarate <=> Succinyl-CoA. 2-Oxoglutarate + CoA + NAD+ <=> Succinyl-CoA + CO2 + NADH + H+ (R08549, EC 1.2.1.105). Catalysed by dihydrolipoyl dehydrogenase: lpdA; multifunctional 2-oxoglutarate metabolism enzyme: NMQ05_11185.
L-Glutamate <=> 2-Oxoglutarate. 2 L-Glutamate + NADP+ <=> L-Glutamine + 2-Oxoglutarate + NADPH + H+ (R00114, EC 1.4.1.13). Catalysed by glutamate synthase (NADPH) large chain: gltB (NMQ05_08935); glutamate synthase (NADPH) small chain: NMQ05_08940.
L-Glutamate <=> L-Glutamyl 5-phosphate. ATP + L-Glutamate <=> ADP + L-Glutamyl 5-phosphate (R00239, EC 2.7.2.11). Catalysed by glutamate 5-kinase: proB (NMQ05_07685).
L-Glutamate <=> N-Acetyl-L-glutamate. Acetyl-CoA + L-Glutamate <=> CoA + N-Acetyl-L-glutamate (R00259, EC 2.3.1.1). Catalysed by amino-acid N-acetyltransferase: NMQ05_15685; glutamate N-acetyltransferase / amino-acid N-acetyltransferase: argJ (NMQ05_06680).
N-Acetyl-L-glutamate <=> N-Acetyl-L-glutamate 5-phosphate. ATP + N-Acetyl-L-glutamate <=> ADP + N-Acetyl-L-glutamate 5-phosphate (R02649, EC 2.7.2.8). Catalysed by acetylglutamate kinase: argB (NMQ05_06685).
Uroporphyrinogen I <=> Coproporphyrinogen I. Uroporphyrinogen I <=> Coproporphyrinogen I + 4 CO2 (R04972, EC 4.1.1.37). Catalysed by uroporphyrinogen decarboxylase: hemE.
Coproporphyrinogen III <=> Coproporphyrin III. Coproporphyrinogen III + 3 Oxygen <=> Coproporphyrin III + 3 Hydrogen peroxide (R04178, EC 1.3.3.15). Catalysed by protoporphyrinogen/coproporphyrinogen III oxidase: NMQ05_16325.
Heme <=> Heme O. Heme + H2O + trans,trans-Farnesyl diphosphate <=> Heme O + Diphosphate (R07411, EC 2.5.1.141). Catalysed by heme o synthase: NMQ05_08045.
Heme O <=> Heme A. Heme O + H2O + 2 Acceptor <=> Heme A + 2 Reduced acceptor (R07412, EC 1.17.99.9). Catalysed by heme a synthase: NMQ05_08055.
Heme <=> Biliverdin. Heme + 6 Reduced ferredoxin + 3 Oxygen + 6 H+ <=> Biliverdin + Fe2+ + CO + 6 Oxidized ferredoxin + 3 H2O (R11579, EC 1.14.15.20). Catalysed by heme oxygenase (biliverdin-producing, ferredoxin): NMQ05_17270.
3-Phospho-D-glycerate <=> 3-Phospho-D-glyceroyl phosphate. ATP + 3-Phospho-D-glycerate <=> ADP + 3-Phospho-D-glyceroyl phosphate (R01512, EC 2.7.2.3). Catalysed by phosphoglycerate kinase: NMQ05_07470.
3-Phospho-D-glycerate <=> 3-Phosphonooxypyruvate. 3-Phospho-D-glycerate + NAD+ <=> 3-Phosphonooxypyruvate + NADH + H+ (R01513, EC 1.1.1.95). Catalysed by D-3-phosphoglycerate dehydrogenase / 2-oxoglutarate reductase: NMQ05_00930, serA (NMQ05_10045), NMQ05_16020.
L-Serine <=> Pyruvate. L-Serine <=> Pyruvate + Ammonia (R00220, EC 4.3.1.17, 4.3.1.19). Catalysed by L-serine dehydratase: NMQ05_03115; threonine dehydratase: ilvA (NMQ05_12145).
L-Serine <=> O-Phospho-L-serine. O-Phospho-L-serine + H2O <=> L-Serine + Orthophosphate (R00582, EC 3.1.3.3). Catalysed by phosphoserine phosphatase: serB (NMQ05_08165).
O-Phospho-L-serine <=> 3-Phosphonooxypyruvate. O-Phospho-L-serine + 2-Oxoglutarate <=> 3-Phosphonooxypyruvate + L-Glutamate (R04173, EC 2.6.1.52). Catalysed by phosphoserine aminotransferase: serC (NMQ05_13500).
L-Serine <=> L-Cysteine. L-Serine + Hydrogen sulfide <=> L-Cysteine + H2O (R00891, EC 4.2.1.22). Catalysed by cystathionine beta-synthase: NMQ05_14145.
L-Serine <=> L-Cystathionine. L-Serine + L-Homocysteine <=> L-Cystathionine + H2O (R01290, EC 4.2.1.22). Catalysed by cystathionine beta-synthase: NMQ05_14145.
L-Cystathionine <=> L-Homocysteine. L-Cystathionine + H2O <=> L-Homocysteine + Ammonia + Pyruvate (R01286, EC 4.4.1.13). Catalysed by cysteine-S-conjugate beta-lyase: NMQ05_00990, NMQ05_08085.
2-(2'-Methylthio)ethylmalic acid <=> 3-(2'-Methylthio)ethylmalic acid (R08620, EC 4.2.1.170). Catalysed by 3-isopropylmalate/(R)-2-methylmalate dehydratase large subunit: leuC.
2-Oxo-5-methylthiopentanoic acid <=> Homomethionine. 2-Oxo-5-methylthiopentanoic acid + L-Amino acid <=> Homomethionine + 2-Oxo acid (R08622, EC 2.6.1.-). Catalysed by branched-chain amino acid aminotransferase: NMQ05_10025.
L-Homocysteine <=> L-Methionine. 5-Methyltetrahydropteroyltri-L-glutamate + L-Homocysteine <=> Tetrahydropteroyltri-L-glutamate + L-Methionine (R04405, EC 2.1.1.14). Catalysed by 5-methyltetrahydropteroyltriglutamate--homocysteine methyltransferase: NMQ05_15560.
D-Glycerate <=> 2-Phospho-D-glycerate. D-Glycerate + ATP <=> 2-Phospho-D-glycerate + ADP (R08572, EC 2.7.1.165). Catalysed by glycerate 2-kinase: NMQ05_15755.
2-Phospho-D-glycerate <=> Phosphoenolpyruvate. 2-Phospho-D-glycerate <=> Phosphoenolpyruvate + H2O (R00658, EC 4.2.1.11). Catalysed by enolase 1/2/3: eno (NMQ05_12215).
2-Phospho-D-glycerate <=> 3-Phospho-D-glycerate (R01518, EC 5.4.2.11). Catalysed by 2,3-bisphosphoglycerate-dependent phosphoglycerate mutase: NMQ05_13720.
Ammonia <=> L-Glutamine. L-Glutamine + H2O <=> L-Glutamate + Ammonia (R00256, EC 3.5.1.2, 6.3.5.5). Catalysed by glutaminase: glsA (NMQ05_11820); carbamoyl-phosphate synthase large subunit: NMQ05_05265, carB; carbamoyl-phosphate synthase small subunit: carA; phosphoribosylformylglycinamidine synthase subunit PurQ / glutaminase: purQ (NMQ05_01870).
L-Proline <=> (S)-1-Pyrroline-5-carboxylate. L-Proline + NAD+ <=> (S)-1-Pyrroline-5-carboxylate + NADH + H+ (R01248, EC 1.5.1.2). Catalysed by pyrroline-5-carboxylate reductase: proC (NMQ05_03610).
L-Proline <=> (S)-1-Pyrroline-5-carboxylate. L-Proline + NADP+ <=> (S)-1-Pyrroline-5-carboxylate + NADPH + H+ (R01251, EC 1.5.1.2). Catalysed by pyrroline-5-carboxylate reductase: proC.
L-Proline <=> (S)-1-Pyrroline-5-carboxylate. L-Proline + Quinone <=> (S)-1-Pyrroline-5-carboxylate + Hydroquinone (R01253, EC 1.5.5.2). Catalysed by RHH-type transcriptional regulator, proline utilization regulon repressor / proline dehydrogenase / delta 1-pyrroline-5-carboxylate dehydrogenase: NMQ05_15905, NMQ05_16625.
ATP + Glycerol <=> ADP + sn-Glycerol 3-phosphate (R00847, EC 2.7.1.30). Catalysed by glycerol kinase: glpK (NMQ05_09710).
Links sn-Glycerol 3-phosphate and Glycerol. sn-Glycerol 3-phosphate + H2O <=> Glycerol + Orthophosphate (R00841, EC 3.1.3.21). Catalysed by glycerol-1-phosphatase: NMQ05_06760.
Links D-Glyceraldehyde and D-Glycerate. D-Glyceraldehyde + NAD+ + H2O <=> D-Glycerate + NADH + H+ (R01752, EC 1.2.1.3). Catalysed by aldehyde dehydrogenase (NAD+): NMQ05_07535.
Phosphatidate <=> CDP-diacylglycerol. CTP + Phosphatidate <=> Diphosphate + CDP-diacylglycerol (R01799, EC 2.7.7.41). Catalysed by phosphatidate cytidylyltransferase: NMQ05_09580.
Phosphatidate <=> 1-Acyl-sn-glycerol 3-phosphate. Phosphatidate + CoA <=> 1-Acyl-sn-glycerol 3-phosphate + Acyl-CoA (R02241, EC 2.3.1.51). Catalysed by 1-acyl-sn-glycerol-3-phosphate acyltransferase: NMQ05_07100, NMQ05_10675.
Phosphatidylcholine <=> 1,2-Diacyl-sn-glycerol. Phosphatidylcholine + H2O <=> 1,2-Diacyl-sn-glycerol + Choline phosphate (R01312, EC 3.1.4.3). Catalysed by phospholipase C: NMQ05_18125.
1,2-Diacyl-sn-glycerol <=> Phosphatidate. ATP + 1,2-Diacyl-sn-glycerol <=> ADP + Phosphatidate (R02240, EC 2.7.1.107). Catalysed by diacylglycerol kinase (ATP): NMQ05_02935, NMQ05_08485.
Phosphatidylethanolamine <=> 1,2-Diacyl-sn-glycerol. Phosphatidylethanolamine + H2O <=> 1,2-Diacyl-sn-glycerol + Ethanolamine phosphate (R02052, EC 3.1.4.3). Catalysed by phospholipase C: NMQ05_18125.
ADP <=> ATP. ATP + NDP <=> ADP + Nucleoside triphosphate (R00331, EC 2.7.4.6). Catalysed by nucleoside-diphosphate kinase: ndk (NMQ05_07650).
L-Ornithine <=> L-Glutamate 5-semialdehyde. L-Ornithine + 2-Oxoglutarate <=> L-Glutamate 5-semialdehyde + L-Glutamate (R00667, EC 2.6.1.13). Catalysed by ornithine--oxo-acid transaminase: rocD (NMQ05_15880).
L-Glutamate 5-semialdehyde <=> L-Glutamyl 5-phosphate. L-Glutamate 5-semialdehyde + Orthophosphate + NADP+ <=> L-Glutamyl 5-phosphate + NADPH + H+ (R03313, EC 1.2.1.41). Catalysed by glutamate-5-semialdehyde dehydrogenase: NMQ05_07690.
N-Acetyl-L-glutamate 5-semialdehyde <=> N-Acetyl-L-glutamate 5-phosphate. N-Acetyl-L-glutamate 5-semialdehyde + Orthophosphate + NADP+ <=> N-Acetyl-L-glutamate 5-phosphate + NADPH + H+ (R03443, EC 1.2.1.38). Catalysed by N-acetyl-gamma-glutamyl-phosphate reductase: argC (NMQ05_06675).
N-Methylputrescine <=> 1-Methylpyrrolinium. N-Methylputrescine + Oxygen + H+ <=> 1-Methylpyrrolinium + Hydrogen peroxide + Ammonia (R04027, EC 1.4.3.21). Catalysed by primary-amine oxidase: NMQ05_12590.
sn-Glycerol 3-phosphate <=> Glycerone phosphate. sn-Glycerol 3-phosphate + NAD+ <=> Glycerone phosphate + NADH + H+ (R00842, EC 1.1.1.94). Catalysed by glycerol-3-phosphate dehydrogenase (NAD(P)+): NMQ05_09840.
sn-Glycerol 3-phosphate <=> Glycerone phosphate. sn-Glycerol 3-phosphate + NADP+ <=> Glycerone phosphate + NADPH + H+ (R00844, EC 1.1.1.94). Catalysed by glycerol-3-phosphate dehydrogenase (NAD(P)+): NMQ05_09840.
sn-Glycerol 3-phosphate <=> Glycerone phosphate. sn-Glycerol 3-phosphate + FAD <=> Glycerone phosphate + FADH2 (R00848, EC 1.1.5.3). Catalysed by glycerol-3-phosphate dehydrogenase: NMQ05_08470, NMQ05_09700.
D-Ribulose 5-phosphate <=> D-Xylulose 5-phosphate (R01529, EC 5.1.3.1). Catalysed by ribulose-phosphate 3-epimerase: rpe (NMQ05_08880).
2-Polyprenyl-6-methoxy-1,4-benzoquinone <=> 2-Polyprenyl-3-methyl-6-methoxy-1,4-benzoquinone. 2-Polyprenyl-6-methoxy-1,4-benzoquinone + S-Adenosyl-L-methionine <=> 2-Polyprenyl-3-methyl-6-methoxy-1,4-benzoquinone + S-Adenosyl-L-homocysteine (R08774). Catalysed by demethylmenaquinone methyltransferase / 2-methoxy-6-polyprenyl-1,4-benzoquinol methylase: NMQ05_14770.
D-Fructose 6-phosphate <=> D-Fructose 1,6-bisphosphate. ATP + D-Fructose 6-phosphate <=> ADP + D-Fructose 1,6-bisphosphate (R00756, EC 2.7.1.11). Catalysed by ATP-dependent phosphofructokinase / diphosphate-dependent phosphofructokinase: NMQ05_10515.
D-Fructose 1,6-bisphosphate <=> Glycerone phosphate + D-Glyceraldehyde 3-phosphate (R01068, EC 4.1.2.13). Catalysed by fructose-bisphosphate aldolase, class II: NMQ05_00595, fbaA (NMQ05_12065), NMQ05_16805.
D-Glyceraldehyde 3-phosphate <=> Glycerone phosphate (R01015, EC 5.3.1.1). Catalysed by triosephosphate isomerase (TIM): tpiA (NMQ05_07475).
D-Glyceraldehyde 3-phosphate <=> 3-Phospho-D-glyceroyl phosphate. D-Glyceraldehyde 3-phosphate + Orthophosphate + NAD+ <=> 3-Phospho-D-glyceroyl phosphate + NADH + H+ (R01061, EC 1.2.1.12). Catalysed by glyceraldehyde 3-phosphate dehydrogenase (phosphorylating): gap (NMQ05_07465), NMQ05_12475.
D-Glyceraldehyde 3-phosphate + D-Fructose 6-phosphate <=> D-Erythrose 4-phosphate + D-Xylulose 5-phosphate. D-Fructose 6-phosphate + D-Glyceraldehyde 3-phosphate <=> D-Erythrose 4-phosphate + D-Xylulose 5-phosphate (R01067, EC 2.2.1.1). Catalysed by transketolase: tkt (NMQ05_08040).
D-Glyceraldehyde 3-phosphate + Sedoheptulose 7-phosphate <=> D-Xylulose 5-phosphate + D-Ribose 5-phosphate. Sedoheptulose 7-phosphate + D-Glyceraldehyde 3-phosphate <=> D-Ribose 5-phosphate + D-Xylulose 5-phosphate (R01641, EC 2.2.1.1). Catalysed by transketolase: tkt.
D-Ribose 5-phosphate <=> 5-Phospho-alpha-D-ribose 1-diphosphate. ATP + D-Ribose 5-phosphate <=> AMP + 5-Phospho-alpha-D-ribose 1-diphosphate (R01049, EC 2.7.6.1). Catalysed by ribose-phosphate pyrophosphokinase: NMQ05_06000.
D-Ribose 5-phosphate <=> D-Ribulose 5-phosphate (R01056, EC 5.3.1.6). Catalysed by ribose 5-phosphate isomerase B: NMQ05_09360.
D-Glyceraldehyde 3-phosphate + Sedoheptulose 7-phosphate <=> D-Erythrose 4-phosphate + D-Fructose 6-phosphate. Sedoheptulose 7-phosphate + D-Glyceraldehyde 3-phosphate <=> D-Erythrose 4-phosphate + D-Fructose 6-phosphate (R08575, EC 2.2.1.2). Catalysed by transaldolase: tal (NMQ05_08035).
D-Fructose 6-phosphate <=> D-Fructose 1,6-bisphosphate. D-Fructose 1,6-bisphosphate + H2O <=> D-Fructose 6-phosphate + Orthophosphate (R00762, EC 3.1.3.11). Catalysed by fructose-1,6-bisphosphatase II: glpX (NMQ05_12060).
D-Fructose 6-phosphate <=> D-Fructose 1,6-bisphosphate. Diphosphate + D-Fructose 6-phosphate <=> Orthophosphate + D-Fructose 1,6-bisphosphate (R00764, EC 2.7.1.90). Catalysed by ATP-dependent phosphofructokinase / diphosphate-dependent phosphofructokinase: NMQ05_10515.
2-Oxoadipate <=> Glutaryl-CoA. 2-Oxoadipate + CoA + NAD+ <=> Glutaryl-CoA + CO2 + NADH + H+ (R01933, EC 1.2.1.-). Catalysed by dihydrolipoyl dehydrogenase: lpdA.
Glutaryl-CoA <=> Crotonoyl-CoA. Glutaryl-CoA + Electron-transferring flavoprotein <=> Crotonoyl-CoA + Reduced electron-transferring flavoprotein + CO2 (R02488, EC 1.3.8.6). Catalysed by glutaryl-CoA dehydrogenase: NMQ05_05455.
Deacetylcephalosporin C <=> Cephalosporin C. Cephalosporin C + H2O <=> Deacetylcephalosporin C + Acetate (R03062, EC 3.1.1.41). Catalysed by cephalosporin-C deacetylase: NMQ05_06030.
Indole <=> L-Tryptophan. L-Serine + Indole <=> L-Tryptophan + H2O (R00674, EC 4.2.1.20). Catalysed by tryptophan synthase alpha chain: trpA; tryptophan synthase beta chain: trpB.
L-Arginine <=> Urea + L-Ornithine. L-Arginine + H2O <=> L-Ornithine + Urea (R00551, EC 3.5.3.1). Catalysed by arginase: NMQ05_09075, NMQ05_11050.
Agmatine <=> N-Carbamoylputrescine. Agmatine + H2O <=> N-Carbamoylputrescine + Ammonia (R01416, EC 3.5.3.12). Catalysed by agmatine deiminase: NMQ05_15235.
Propanoyl-CoA <=> (S)-Methylmalonyl-CoA. ATP + Propanoyl-CoA + HCO3- <=> ADP + Orthophosphate + (S)-Methylmalonyl-CoA (R01859, EC 6.4.1.3). Catalysed by acetyl-CoA/propionyl-CoA/long-chain acyl-CoA carboxylase, biotin carboxylase, biotin carboxyl carrier protein: NMQ05_01935, NMQ05_06350; propionyl-CoA/long-chain acyl-CoA carboxylase carboxyl transferase subunit: NMQ05_06390.
Prephenate <=> 3-(4-Hydroxyphenyl)pyruvate. Prephenate + NAD+ <=> 3-(4-Hydroxyphenyl)pyruvate + CO2 + NADH + H+ (R01728, EC 1.3.1.12). Catalysed by prephenate dehydrogenase: NMQ05_06840.
Isocitrate <=> Oxalosuccinate. Isocitrate + NADP+ <=> Oxalosuccinate + NADPH + H+ (R01899, EC 1.1.1.42). Catalysed by isocitrate dehydrogenase: NMQ05_05555.
Oxalosuccinate <=> 2-Oxoglutarate. Oxalosuccinate <=> 2-Oxoglutarate + CO2 (R00268, EC 1.1.1.42). Catalysed by isocitrate dehydrogenase: NMQ05_05555.
(S)-Malate <=> Oxaloacetate. (S)-Malate + Quinone <=> Oxaloacetate + Hydroquinone (R00361, EC 1.1.5.4). Catalysed by malate dehydrogenase (quinone): mqo (NMQ05_13955).
(S)-Malate <=> Fumarate. (S)-Malate <=> Fumarate + H2O (R01082, EC 4.2.1.2). Catalysed by fumarate hydratase, class II: NMQ05_12105.
D-Glucose 1-phosphate <=> alpha-D-Glucose 6-phosphate (R00959, EC 5.4.2.2). Catalysed by phosphoglucomutase: pgm (NMQ05_15750).
alpha-D-Glucose 6-phosphate <=> beta-D-Glucose 6-phosphate (R02739, EC 5.3.1.9). Catalysed by glucose-6-phosphate isomerase: NMQ05_08030; glucose-6-phosphate isomerase, archaeal: NMQ05_16010.
beta-D-Glucose 6-phosphate <=> D-Glucono-1,5-lactone 6-phosphate. beta-D-Glucose 6-phosphate + NADP+ <=> D-Glucono-1,5-lactone 6-phosphate + NADPH + H+ (R02736, EC 1.1.1.363, 1.1.1.49). Catalysed by glucose-6-phosphate 1-dehydrogenase: zwf (NMQ05_08025).
D-Glucono-1,5-lactone 6-phosphate <=> 6-Phospho-D-gluconate. D-Glucono-1,5-lactone 6-phosphate + H2O <=> 6-Phospho-D-gluconate (R02035, EC 3.1.1.31). Catalysed by 6-phosphogluconolactonase: pgl (NMQ05_08015).
6-Phospho-D-gluconate <=> D-Ribulose 5-phosphate. 6-Phospho-D-gluconate + NADP+ <=> D-Ribulose 5-phosphate + CO2 + NADPH + H+ (R01528, EC 1.1.1.44). Catalysed by 6-phosphogluconate dehydrogenase: gndA (NMQ05_06095).
6-Phospho-D-gluconate <=> D-Ribulose 5-phosphate. 6-Phospho-D-gluconate + NAD+ <=> D-Ribulose 5-phosphate + CO2 + NADH + H+ (R10221, EC 1.1.1.343). Catalysed by 6-phosphogluconate dehydrogenase: gndA.
beta-D-Glucose 6-phosphate <=> D-Glucono-1,5-lactone 6-phosphate. beta-D-Glucose 6-phosphate + NAD+ <=> D-Glucono-1,5-lactone 6-phosphate + NADH + H+ (R10907, EC 1.1.1.363). Catalysed by glucose-6-phosphate 1-dehydrogenase: zwf.
alpha-D-Glucose 6-phosphate <=> beta-D-Fructose 6-phosphate (R02740, EC 5.3.1.9). Catalysed by glucose-6-phosphate isomerase: NMQ05_08030; glucose-6-phosphate isomerase, archaeal: NMQ05_16010.
alpha-D-Glucose 6-phosphate <=> D-Fructose 6-phosphate (R13199, EC 5.3.1.9). Catalysed by glucose-6-phosphate isomerase: NMQ05_08030; glucose-6-phosphate isomerase, archaeal: NMQ05_16010.
D-Glucose 1-phosphate <=> D-Glucose 6-phosphate (R08639, EC 5.4.2.2). Catalysed by phosphoglucomutase: pgm.
D-Glucose 6-phosphate <=> D-Glucose. ATP + D-Glucose <=> ADP + D-Glucose 6-phosphate (R00299, EC 2.7.1.2). Catalysed by glucokinase: NMQ05_16565; glucokinase: NMQ05_00585, NMQ05_05585, NMQ05_10085, NMQ05_17655.
D-Gluconic acid <=> 6-Phospho-D-gluconate. ATP + D-Gluconic acid <=> ADP + 6-Phospho-D-gluconate (R01737, EC 2.7.1.12). Catalysed by gluconokinase: NMQ05_06135.
D-Glucose 6-phosphate <=> D-Fructose 6-phosphate (R00771, EC 5.3.1.9). Catalysed by glucose-6-phosphate isomerase: NMQ05_08030; glucose-6-phosphate isomerase, archaeal: NMQ05_16010.
1D-myo-Inositol 3-phosphate <=> myo-Inositol. 1D-myo-Inositol 3-phosphate + H2O <=> myo-Inositol + Orthophosphate (R01187, EC 3.1.3.25). Catalysed by myo-inositol-1(or 4)-monophosphatase: NMQ05_04060.
L-Homoserine <=> O-Succinyl-L-homoserine. Succinyl-CoA + L-Homoserine <=> CoA + O-Succinyl-L-homoserine (R01777, EC 2.3.1.46). Catalysed by homoserine O-acetyltransferase/O-succinyltransferase: NMQ05_11130.
O-Succinyl-L-homoserine <=> Succinate + L-Cystathionine. O-Succinyl-L-homoserine + L-Cysteine <=> L-Cystathionine + Succinate (R03260, EC 2.5.1.48). Catalysed by cystathionine gamma-synthase: NMQ05_14140.
Succinate <=> Succinyl-CoA. ATP + Succinate + CoA <=> ADP + Orthophosphate + Succinyl-CoA (R00405, EC 6.2.1.5). Catalysed by succinyl-CoA synthetase alpha subunit: sucD (NMQ05_05475); succinyl-CoA synthetase beta subunit: sucC (NMQ05_05470).
Succinate <=> Fumarate. Quinone + Succinate <=> Hydroquinone + Fumarate (R02164, EC 1.3.5.1). Catalysed by succinate dehydrogenase flavoprotein subunit: NMQ05_03100, sdhA (NMQ05_06190); succinate dehydrogenase iron-sulfur subunit: NMQ05_06185; succinate dehydrogenase cytochrome b subunit: sdhC (NMQ05_06200); succinate dehydrogenase membrane anchor subunit: NMQ05_06195.
L-Threonine <=> Glycine. L-Threonine <=> Glycine + Acetaldehyde (R00751, EC 4.1.2.48). Catalysed by threonine aldolase: NMQ05_14975.
L-Threonine <=> 2-Oxobutanoate. L-Threonine <=> 2-Oxobutanoate + Ammonia (R00996, EC 4.3.1.19). Catalysed by threonine dehydratase: ilvA.
beta-Citronellol <=> (R)-(+)-Citronellal. beta-Citronellol + NAD+ <=> (R)-(+)-Citronellal + NADH + H+ (R10125, EC 1.1.1.-). Catalysed by citronellol/citronellal dehydrogenase: NMQ05_16205.
Penicillin <=> 6-Aminopenicillanate. Penicillin + H2O <=> Carboxylate + 6-Aminopenicillanate (R02170, EC 3.5.1.11). Catalysed by penicillin G amidase: NMQ05_00340.
Penicillin <=> Penicilloic acid. Penicillin + H2O <=> Penicilloic acid (R06363, EC 3.5.2.6). Catalysed by beta-lactamase class A: NMQ05_16410.
Fe-coproporphyrin III <=> Coproporphyrin III. Fe-coproporphyrin III + 2 H+ <=> Coproporphyrin III + Fe2+ (R11329, EC 4.99.1.9). Catalysed by protoporphyrin/coproporphyrin ferrochelatase: NMQ05_09365.
Aminofructose 6-phosphate <=> Iminoerythrose 4-phosphate. Aminofructose 6-phosphate + D-Ribose 5-phosphate <=> Iminoerythrose 4-phosphate + Sedoheptulose 7-phosphate (R06590, EC 2.2.1.1). Catalysed by transketolase: tkt.
Cadaverine <=> 5-Aminopentanal. Cadaverine + H2O + Oxygen <=> 5-Aminopentanal + Ammonia + Hydrogen peroxide (R06740, EC 1.4.3.21). Catalysed by primary-amine oxidase: NMQ05_12590.
AMP <=> ADP. ATP + AMP <=> 2 ADP (R00127, EC 2.7.4.3). Catalysed by adenylate kinase: NMQ05_14495.
IMP <=> 1-(5'-Phosphoribosyl)-5-formamido-4-imidazolecarboxamide. IMP + H2O <=> 1-(5'-Phosphoribosyl)-5-formamido-4-imidazolecarboxamide (R01127, EC 3.5.4.10). Catalysed by phosphoribosylaminoimidazolecarboxamide formyltransferase / IMP cyclohydrolase: purH (NMQ05_05505).
IMP <=> Xanthosine 5'-phosphate. IMP + NAD+ + H2O <=> Xanthosine 5'-phosphate + NADH + H+ (R01130, EC 1.1.1.205). Catalysed by IMP dehydrogenase: guaB (NMQ05_05245), NMQ05_05310.
Xanthosine 5'-phosphate <=> Xanthine. Xanthosine 5'-phosphate + Diphosphate <=> Xanthine + 5-Phospho-alpha-D-ribose 1-diphosphate (R02142, EC 2.4.2.8). Catalysed by hypoxanthine phosphoribosyltransferase: hpt (NMQ05_02855).
Xanthosine 5'-phosphate <=> Xanthosine. Xanthosine 5'-phosphate + H2O <=> Xanthosine + Orthophosphate (R02719, EC 3.1.3.5). Catalysed by 5'-nucleotidase: NMQ05_16490.
Xanthosine <=> Xanthine. Xanthosine + Orthophosphate <=> Xanthine + alpha-D-Ribose 1-phosphate (R02297, EC 2.4.2.1). Catalysed by purine-nucleoside phosphorylase: NMQ05_06340; purine-nucleoside phosphorylase: deoD (NMQ05_01530).
(S)-Lactate <=> Pyruvate. (S)-Lactate + NAD+ <=> Pyruvate + NADH + H+ (R00703, EC 1.1.1.27). Catalysed by L-lactate dehydrogenase: NMQ05_08265.
Ethanol <=> Acetaldehyde. Ethanol + NADP+ <=> Acetaldehyde + NADPH + H+ (R00746, EC 1.1.1.2). Catalysed by alcohol dehydrogenase (NADP+): NMQ05_02430.
Ethanol <=> Acetaldehyde. Ethanol + NAD+ <=> Acetaldehyde + NADH + H+ (R00754, EC 1.1.1.1). Catalysed by alcohol dehydrogenase, propanol-preferring: adhP (NMQ05_09020).
5-Phosphoribosylamine <=> 5-Phospho-alpha-D-ribose 1-diphosphate. 5-Phosphoribosylamine + Diphosphate + L-Glutamate <=> L-Glutamine + 5-Phospho-alpha-D-ribose 1-diphosphate + H2O (R01072, EC 2.4.2.14). Catalysed by amidophosphoribosyltransferase: purF (NMQ05_02055).
L-Leucine <=> 4-Methyl-2-oxopentanoate. L-Leucine + 2-Oxoglutarate <=> 4-Methyl-2-oxopentanoate + L-Glutamate (R01090, EC 2.6.1.42). Catalysed by branched-chain amino acid aminotransferase: NMQ05_10025.
Butanoyl-CoA <=> Crotonoyl-CoA. Butanoyl-CoA + FAD <=> FADH2 + Crotonoyl-CoA (R01175, EC 1.3.3.6, 1.3.8.7). Catalysed by acyl-CoA oxidase: NMQ05_02420; acyl-CoA dehydrogenase: NMQ05_02285.
alpha-D-Glucose <=> beta-D-Glucose (R01602, EC 5.1.3.3). Catalysed by aldose 1-epimerase: NMQ05_02260.
beta-D-Glucose <=> beta-D-Glucose 6-phosphate. ATP + beta-D-Glucose <=> ADP + beta-D-Glucose 6-phosphate (R01600, EC 2.7.1.2). Catalysed by glucokinase: NMQ05_16565; glucokinase: NMQ05_00585, NMQ05_05585, NMQ05_10085, NMQ05_17655.
beta-D-Glucose <=> beta-D-Glucose 6-phosphate. Polyphosphate + beta-D-Glucose <=> Polyphosphate + beta-D-Glucose 6-phosphate (R02187, EC 2.7.1.63). Catalysed by polyphosphate glucokinase: NMQ05_08300.
Apo-[acyl-carrier protein] <=> Acyl-carrier protein. CoA + Apo-[acyl-carrier protein] <=> Adenosine 3',5'-bisphosphate + Acyl-carrier protein (R01625, EC 2.7.8.7). Catalysed by holo-[acyl-carrier protein] synthase: NMQ05_04875.
alpha-D-Glucose <=> alpha-D-Glucose 6-phosphate. ATP + alpha-D-Glucose <=> ADP + alpha-D-Glucose 6-phosphate (R01786, EC 2.7.1.2). Catalysed by glucokinase: NMQ05_16565; glucokinase: NMQ05_00585, NMQ05_05585, NMQ05_10085, NMQ05_17655.
alpha-D-Glucose <=> alpha-D-Glucose 6-phosphate. Polyphosphate + alpha-D-Glucose <=> Polyphosphate + alpha-D-Glucose 6-phosphate (R02189, EC 2.7.1.63). Catalysed by polyphosphate glucokinase: NMQ05_08300.
N-Acetylornithine <=> N-Acetyl-L-glutamate 5-semialdehyde. N-Acetylornithine + 2-Oxoglutarate <=> N-Acetyl-L-glutamate 5-semialdehyde + L-Glutamate (R02283, EC 2.6.1.11). Catalysed by acetylornithine/N-succinyldiaminopimelate aminotransferase: NMQ05_06690.
Prunasin <=> Mandelonitrile. Prunasin + H2O <=> Mandelonitrile + D-Glucose (R02558, EC 3.2.1.21). Catalysed by beta-glucosidase: NMQ05_01810, NMQ05_02400, NMQ05_02975; beta-glucosidase: NMQ05_01900, NMQ05_07805, NMQ05_12680.
Prunasin <=> Amygdalin. Prunasin + D-Glucose <=> Amygdalin + H2O (R02985, EC 3.2.1.21). Catalysed by beta-glucosidase: NMQ05_01810, NMQ05_02400, NMQ05_02975; beta-glucosidase: NMQ05_01900, NMQ05_07805, NMQ05_12680.
(S)-3-Hydroxybutanoyl-CoA <=> Crotonoyl-CoA. (S)-3-Hydroxybutanoyl-CoA <=> Crotonoyl-CoA + H2O (R03026, EC 4.2.1.150, 4.2.1.17). Catalysed by enoyl-CoA hydratase: NMQ05_15955; short-chain-enoyl-CoA hydratase: NMQ05_05820.
(S)-2-Methylbutanoyl-CoA <=> 2-Methylbut-2-enoyl-CoA. (S)-2-Methylbutanoyl-CoA + Acceptor <=> 2-Methylbut-2-enoyl-CoA + Reduced acceptor (R03172, EC 1.3.8.5, 1.3.8.7). Catalysed by acyl-CoA dehydrogenase: NMQ05_02285; short-chain 2-methylacyl-CoA dehydrogenase: NMQ05_09255.
Links (S)-2-Methylbutanoyl-CoA and CoA. (S)-2-Methylbutanoyl-CoA + Enzyme N6-(dihydrolipoyl)lysine <=> CoA + [Dihydrolipoyllysine-residue (2-methylpropanoyl)transferase] S-(2-methylbutanoyl)dihydrolipoyllysine (R03174, EC 2.3.1.168). Catalysed by 2-oxoisovalerate dehydrogenase E2 component (dihydrolipoyl transacylase): NMQ05_05835, NMQ05_09275, NMQ05_17410.
5-Phosphoribosylamine <=> 5'-Phosphoribosylglycinamide. ATP + 5-Phosphoribosylamine + Glycine <=> ADP + Orthophosphate + 5'-Phosphoribosylglycinamide (R04144, EC 6.3.4.13). Catalysed by phosphoribosylamine---glycine ligase: purD (NMQ05_01990).
5'-Phosphoribosylglycinamide <=> 5'-Phosphoribosyl-N-formylglycinamide. 10-Formyltetrahydrofolate + 5'-Phosphoribosylglycinamide <=> Tetrahydrofolate + 5'-Phosphoribosyl-N-formylglycinamide (R04325, EC 2.1.2.2). Catalysed by phosphoribosylglycinamide formyltransferase 1: purN (NMQ05_05500).
5'-Phosphoribosyl-N-formylglycinamide <=> 2-(Formamido)-N1-(5'-phosphoribosyl)acetamidine. ATP + 5'-Phosphoribosyl-N-formylglycinamide + L-Glutamine + H2O <=> ADP + Orthophosphate + 2-(Formamido)-N1-(5'-phosphoribosyl)acetamidine + L-Glutamate (R04463, EC 6.3.5.3). Catalysed by phosphoribosylformylglycinamidine synthase subunit PurS: purS (NMQ05_01875); phosphoribosylformylglycinamidine synthase subunit PurQ / glutaminase: purQ; phosphoribosylformylglycinamidine synthase subunit PurL: purL (NMQ05_00980).
2-(Formamido)-N1-(5'-phosphoribosyl)acetamidine <=> Aminoimidazole ribotide. ATP + 2-(Formamido)-N1-(5'-phosphoribosyl)acetamidine <=> ADP + Orthophosphate + Aminoimidazole ribotide (R04208, EC 6.3.3.1). Catalysed by phosphoribosylformylglycinamidine cyclo-ligase: purM (NMQ05_02050).
Aminoimidazole ribotide <=> 5-Carboxyamino-1-(5-phospho-D-ribosyl)imidazole. ATP + Aminoimidazole ribotide + HCO3- <=> ADP + Orthophosphate + 5-Carboxyamino-1-(5-phospho-D-ribosyl)imidazole (R07404, EC 6.3.4.18). Catalysed by 5-(carboxyamino)imidazole ribonucleotide synthase: NMQ05_11540.
5-Carboxyamino-1-(5-phospho-D-ribosyl)imidazole <=> 1-(5-Phospho-D-ribosyl)-5-amino-4-imidazolecarboxylate (R07405, EC 5.4.99.18). Catalysed by 5-(carboxyamino)imidazole ribonucleotide mutase: purE (NMQ05_11535).
1-(5-Phospho-D-ribosyl)-5-amino-4-imidazolecarboxylate <=> 1-(5'-Phosphoribosyl)-5-amino-4-(N-succinocarboxamide)-imidazole. ATP + 1-(5-Phospho-D-ribosyl)-5-amino-4-imidazolecarboxylate + L-Aspartate <=> ADP + Orthophosphate + 1-(5'-Phosphoribosyl)-5-amino-4-(N-succinocarboxamide)-imidazole (R04591, EC 6.3.2.6). Catalysed by phosphoribosylaminoimidazole-succinocarboxamide synthase: NMQ05_01945.
1-(5'-Phosphoribosyl)-5-amino-4-(N-succinocarboxamide)-imidazole <=> 1-(5'-Phosphoribosyl)-5-amino-4-imidazolecarboxamide. 1-(5'-Phosphoribosyl)-5-amino-4-(N-succinocarboxamide)-imidazole <=> Fumarate + 1-(5'-Phosphoribosyl)-5-amino-4-imidazolecarboxamide (R04559, EC 4.3.2.2). Catalysed by adenylosuccinate lyase: purB (NMQ05_17460).
1-(5'-Phosphoribosyl)-5-amino-4-imidazolecarboxamide <=> 1-(5'-Phosphoribosyl)-5-formamido-4-imidazolecarboxamide. 10-Formyltetrahydrofolate + 1-(5'-Phosphoribosyl)-5-amino-4-imidazolecarboxamide <=> Tetrahydrofolate + 1-(5'-Phosphoribosyl)-5-formamido-4-imidazolecarboxamide (R04560, EC 2.1.2.3). Catalysed by phosphoribosylaminoimidazolecarboxamide formyltransferase / IMP cyclohydrolase: purH.
(2S,3S)-3-Hydroxy-2-methylbutanoyl-CoA <=> 2-Methylbut-2-enoyl-CoA. (2S,3S)-3-Hydroxy-2-methylbutanoyl-CoA <=> 2-Methylbut-2-enoyl-CoA + H2O (R04204, EC 4.2.1.17). Catalysed by enoyl-CoA hydratase: NMQ05_15955.
2-Octaprenyl-6-methoxy-1,4-benzoquinone <=> 2-Octaprenyl-3-methyl-6-methoxy-1,4-benzoquinone. 2-Octaprenyl-6-methoxy-1,4-benzoquinone + S-Adenosyl-L-methionine <=> 2-Octaprenyl-3-methyl-6-methoxy-1,4-benzoquinone + S-Adenosyl-L-homocysteine (R04990). Catalysed by demethylmenaquinone methyltransferase / 2-methoxy-6-polyprenyl-1,4-benzoquinol methylase: NMQ05_14770.
Very-long-chain acyl-CoA <=> Very-long-chain alpha-carboxyacyl-CoA. ATP + Very-long-chain acyl-CoA + HCO3- <=> ADP + Orthophosphate + Very-long-chain alpha-carboxyacyl-CoA (R13256, EC 6.4.1.-). Catalysed by acetyl-CoA/propionyl-CoA/long-chain acyl-CoA carboxylase, biotin carboxylase, biotin carboxyl carrier protein: NMQ05_01935, NMQ05_06350; propionyl-CoA/long-chain acyl-CoA carboxylase carboxyl transferase subunit: NMQ05_06390.
UDP-glucose <=> D-Glucose 1-phosphate. UTP + D-Glucose 1-phosphate <=> Diphosphate + UDP-glucose (R00289, EC 2.7.7.9). Catalysed by UTP--glucose-1-phosphate uridylyltransferase: galU (NMQ05_13390).
D-Fructose <=> D-Fructose 6-phosphate. ATP + D-Fructose <=> ADP + D-Fructose 6-phosphate (R00760, EC 2.7.1.4). Catalysed by fructokinase: NMQ05_01265, NMQ05_03950.
Sucrose <=> D-Fructose. Sucrose + H2O <=> D-Fructose + D-Glucose (R00801, EC 3.2.1.20). Catalysed by alpha-glucosidase: NMQ05_01855, NMQ05_17385.
UDP-glucose <=> alpha,alpha'-Trehalose 6-phosphate. UDP-glucose + alpha-D-Glucose 6-phosphate <=> UDP + alpha,alpha'-Trehalose 6-phosphate (R02737, EC 2.4.1.15). Catalysed by trehalose 6-phosphate synthase: NMQ05_10140.
alpha,alpha'-Trehalose 6-phosphate <=> alpha,alpha-Trehalose. alpha,alpha'-Trehalose 6-phosphate + H2O <=> alpha,alpha-Trehalose + Orthophosphate (R02778, EC 3.1.3.12). Catalysed by trehalose 6-phosphate phosphatase: otsB (NMQ05_10135).
(S)-3-Methyl-2-oxopentanoic acid + Enzyme N6-(lipoyl)lysine <=> [Dihydrolipoyllysine-residue (2-methylpropanoyl)transferase] S-(2-methylbutanoyl)dihydrolipoyllysine + CO2 (R04225, EC 1.2.4.4). Catalysed by 2-oxoisovalerate dehydrogenase E1 component subunit alpha: NMQ05_05845, pdhA (NMQ05_09285), NMQ05_17420; 2-oxoisovalerate dehydrogenase E1 component subunit beta: NMQ05_05840, NMQ05_09280, NMQ05_17415.
Prephytoene diphosphate <=> all-trans-Phytoene + Diphosphate (R07270, EC 2.5.1.32). Catalysed by 15-cis-phytoene synthase: NMQ05_13450.
Enzyme N6-(dihydrolipoyl)lysine + NAD+ <=> Enzyme N6-(lipoyl)lysine + NADH + H+ (R07618, EC 1.8.1.4). Catalysed by dihydrolipoyl dehydrogenase: lpdA.

The pathway described above: Biosynthesis of secondary metabolites - Microbacterium maritypicum
KEGG pathway mliq01110

[Modules complete in this genome]
Valine/isoleucine biosynthesis, pyruvate => valine / 2-oxobutanoate => isoleucine (M00019)
Cysteine biosynthesis, serine => cysteine (M00021)
Shikimate pathway, phosphoenolpyruvate + erythrose-4P => chorismate (M00022)
Riboflavin biosynthesis, plants and bacteria, GTP => riboflavin/FMN/FAD (M00125)
C10-C20 isoprenoid biosynthesis, bacteria (M00364)
C10-C20 isoprenoid biosynthesis, archaea (M00365)
Histidine biosynthesis, PRPP => histidine (M00026)
Glyoxylate cycle (M00012)
Threonine biosynthesis, aspartate => homoserine => threonine (M00018)
C5 isoprenoid biosynthesis, non-mevalonate pathway (M00096)
Leucine biosynthesis, 2-oxoisovalerate => 2-oxoisocaproate (M00432)
dTDP-L-Rha biosynthesis, Glc-1P => dTDP-L-Rha (M00793)
Ornithine-ammonia cycle (M00978)
